Nucleotide Salvage Pathway in Fusobacterium mortiferum ATCC 9817
Subsystem of EMBL GEMs Fusobacterium mortiferum ATCC 9817, a genome-scale metabolic model of Fusobacterium mortiferum ATCC 9817. It holds 79 reactions and 36 genes.
The model file names no subsystems; reactions are grouped by the subsystem or pathway that their identifiers have in BiGG, VMH, KEGG or MetaCyc, so a group may be only a fragment of its pathway.

1. Adenylate kinase, EC 2.7.4.3
   AMP + ATP <-> 2 ADP  (cytosol)
   Genes: C4N19_RS02010

2. Adentylate kinase (GTP), EC 2.7.4.4
   AMP + GTP <-> ADP + GDP  (cytosol)
   Genes: C4N19_RS02010

3. Adenosine kinase, EC 2.7.1.74
   Adenosine + ATP -> ADP + AMP + H+  (cytosol)
   Genes: C4N19_RS02010

4. ADPribose diphosphatase, EC 3.6.1.13
   ADPribose + H2O -> AMP + 2 H+ + Alpha-D-Ribose 5-phosphate  (cytosol)
   Genes: C4N19_RS07760 or C4N19_RS03400

5. ATP amine hydrolysis (spontaneous), EC 3.5.4.18
   ATP + H+ + H2O -> ITP + Ammonium  (cytosol)
   Genes: none (spontaneous)

6. Adentylate kinase (ITP)
   AMP + ITP <-> ADP + IDP  (cytosol)
   Genes: C4N19_RS02010

7. Nucleoside-triphosphatase (ITP), EC 3.6.1.5
   H2O + ITP -> H+ + IDP + Phosphate  (cytosol)
   Genes: rsgA

8. Nucleoside triphosphate pyrophosphorylase (itp), EC 3.6.1.8
   H2O + ITP -> H+ + IMP + Diphosphate  (cytosol)
   Genes: mazG

9. Cytidine deaminase, EC 3.5.4.5
   Cytidine + H+ + H2O -> Ammonium + Uridine  (cytosol)
   Genes: cdd

10. Pyrimidine-nucleoside phosphorylase (uracil), EC 2.4.2.3
   Phosphate + Uridine <-> Alpha-D-Ribose 1-phosphate + Uracil  (cytosol)
   Genes: udp

11. Purine-nucleoside phosphorylase (Adenosine), EC 2.4.2.1
   Adenosine + Phosphate <-> Adenine + Alpha-D-Ribose 1-phosphate  (cytosol)
   Genes: deoD

12. Adenine deaminase, EC 3.5.4.2
   Adenine + H+ + H2O -> Hypoxanthine + Ammonium  (cytosol)
   Genes: ade or C4N19_RS02795

13. Hypoxanthine dehydrogenase, EC 1.17.1.4
   H2O + Hypoxanthine + NAD+ -> H+ + NADH + Xanthine  (cytosol)
   Genes: yqeC or C4N19_RS09305

14. Xanthine dehydrogenase, EC 1.17.1.4
   H2O + NAD+ + Xanthine -> H+ + NADH + Urate  (cytosol)
   Genes: yqeC or C4N19_RS09305

15. Xanthine phosphoribosyltransferase, EC 2.4.2.8
   5-Phospho-alpha-D-ribose 1-diphosphate + Xanthine -> Diphosphate + Xanthosine 5'-phosphate  (cytosol)
   Genes: C4N19_RS09175

16. Hypoxanthine phosphoribosyltransferase (Hypoxanthine), EC 2.4.2.8
   Hypoxanthine + 5-Phospho-alpha-D-ribose 1-diphosphate -> IMP + Diphosphate  (cytosol)
   Genes: hpt

17. Adenine phosphoribosyltransferase, EC 2.4.2.8
   Adenine + 5-Phospho-alpha-D-ribose 1-diphosphate -> AMP + Diphosphate  (cytosol)
   Genes: C4N19_RS13350

18. Purine-nucleoside phosphorylase (Deoxyadenosine), EC 2.4.2.1
   Deoxyadenosine + Phosphate <-> 2-Deoxy-D-ribose 1-phosphate + Adenine  (cytosol)
   Genes: deoD

19. Deoxyuridine phosphorylase, EC 2.4.2.4
   Deoxyuridine + Phosphate <-> 2-Deoxy-D-ribose 1-phosphate + Uracil  (cytosol)
   Genes: deoD

20. Uracil phosphoribosyltransferase, EC 2.4.2.9
   5-Phospho-alpha-D-ribose 1-diphosphate + Uracil -> Diphosphate + UMP  (cytosol)
   Genes: upp

21. 5'-nucleotidase (UMP), EC 3.1.3.5
   H2O + UMP -> Phosphate + Uridine  (cytosol)
   Genes: C4N19_RS09650

22. Uridine kinase  ATPUridine, EC 2.7.1.48
   ATP + Uridine -> ADP + H+ + UMP  (cytosol)
   Genes: udk or C4N19_RS12220

23. UMP kinase, EC 2.7.4.4
   ATP + UMP <-> ADP + UDP  (cytosol)
   Genes: cmk or pyrH

24. Uridine kinase (GTP:Uridine), EC 2.7.1.48
   GTP + Uridine -> GDP + H+ + UMP  (cytosol)
   Genes: udk or C4N19_RS12220

25. ATP:cytidine 5'-phosphotransferase, EC 2.7.1.48
   ATP + Cytidine -> ADP + CMP + H+  (cytosol)
   Genes: udk

26. Cytidine kinase (GTP), EC 2.7.1.48
   Cytidine + GTP -> CMP + GDP + H+  (cytosol)
   Genes: udk or C4N19_RS12220

27. Cytidylate kinase (CMP), EC 2.7.4.25
   ATP + CMP <-> ADP + CDP  (cytosol)
   Genes: cmk

28. Nucleoside-diphosphate kinase (ATP:CDP), EC 2.7.4.6
   ATP + CDP <-> ADP + CTP  (cytosol)
   Genes: C4N19_RS02010

29. Nucleoside-triphosphatase (CTP), EC 3.6.1.5
   CTP + H2O -> CDP + H+ + Phosphate  (cytosol)
   Genes: rsgA

30. Ribonucleoside-diphosphate reductase (CDP), EC 1.17.4.1
   CDP + Reduced thioredoxin -> DCDP + H2O + Oxidized thioredoxin  (cytosol)
   Genes: trxA or C4N19_RS07650 or (C4N19_RS07555 and C4N19_RS07560)

31. Cytidylate kinase (dCMP), EC 2.7.4.25
   ATP + DCMP <-> ADP + DCDP  (cytosol)
   Genes: cmk

32. Nucleoside-diphosphate kinase (ATP:dCDP), EC 2.7.4.6
   ATP + DCDP <-> ADP + DCTP  (cytosol)
   Genes: C4N19_RS02010

33. DCTP deaminase, EC 3.5.4.13
   DCTP + H+ + H2O -> DUTP + Ammonium  (cytosol)
   Genes: dcd

34. DUTP diphosphatase, EC 3.6.1.23
   DUTP + H2O -> DUMP + H+ + Diphosphate  (cytosol)
   Genes: mazG or dut

35. 5'-nucleotidase (dUMP), EC 3.1.3.89
   DUMP + H2O -> Deoxyuridine + Phosphate  (cytosol)
   Genes: C4N19_RS09650

36. Deoxyuridine kinase (ATP:Deoxyuridine), EC 2.7.1.21
   ATP + Deoxyuridine -> ADP + DUMP + H+  (cytosol)
   Genes: C4N19_RS08665

37. Thymidylate synthase, EC 2.1.1.45
   DUMP + 5,10-Methylenetetrahydrofolate -> 7,8-Dihydrofolate + DTMP  (cytosol)
   Genes: thyA

38. DTMP kinase, EC 2.7.4.9
   ATP + DTMP <-> ADP + DTDP  (cytosol)
   Genes: C4N19_RS01865

39. Nucleoside-diphosphate kinase (ATP:dTDP), EC 2.7.4.6
   ATP + DTDP <-> ADP + DTTP  (cytosol)
   Genes: C4N19_RS02010

40. Nucleoside triphosphate pyrophosphorylase (dttp), EC 3.6.1.19
   DTTP + H2O -> DTMP + H+ + Diphosphate  (cytosol)
   Genes: mazG

41. 5'-nucleotidase (dTMP), EC 3.1.3.89
   DTMP + H2O -> Phosphate + Thymidine  (cytosol)
   Genes: C4N19_RS09650

42. Thymidine kinase (ATP:thymidine), EC 2.7.1.21
   ATP + Thymidine -> ADP + DTMP + H+  (cytosol)
   Genes: C4N19_RS08665

43. Uridylate kinase (dUMP), EC 2.7.4.9
   ATP + DUMP <-> ADP + DUDP  (cytosol)
   Genes: cmk or pyrH

44. Nucleoside-diphosphate kinase (ATP:dUDP), EC 2.7.4.6
   ATP + DUDP <-> ADP + DUTP  (cytosol)
   Genes: C4N19_RS02010

45. Nucleoside triphosphate pyrophosphorylase (dctp), EC 3.6.1.65
   DCTP + H2O -> DCMP + H+ + Diphosphate  (cytosol)
   Genes: mazG

46. Nucleoside triphosphate pyrophosphorylase (ctp), EC 3.6.1.8
   CTP + H2O -> CMP + H+ + Diphosphate  (cytosol)
   Genes: mazG

47. Ribonucleoside triphosphate reductase  CTP, EC 1.17.4.2
   CTP + Reduced thioredoxin -> DCTP + H2O + Oxidized thioredoxin  (cytosol)
   Genes: nrdD

48. Ribonucleoside-triphosphate reductase (CTP) (flavodoxin)
   CTP + Flavodoxin (reduced) - obsolete -> DCTP + H2O + Flavodoxin (oxidized) - obsolete  (cytosol)
   Genes: C4N19_RS05305 and nrdD

49. Ribonucleoside-triphosphate reductase (CTP) (flavodoxin)
   CTP + 2 Flavodoxin reduced + 2 H+ -> DCTP + 2 Flavodoxin semi oxidized + H2O  (cytosol)
   Genes: C4N19_RS05305 and nrdD

50. Deoxycytidine deaminase, EC 3.5.4.5
   Deoxycytidine + H+ + H2O -> Deoxyuridine + Ammonium  (cytosol)
   Genes: cdd

51. GTP amine hydrolysis (spontaneous)
   GTP + H+ + H2O -> Ammonium + XTP  (cytosol)
   Genes: none (spontaneous)

52. Nucleoside triphosphate pyrophosphorylase (xtp), EC 3.6.1.66
   H2O + XTP -> H+ + Diphosphate + Xanthosine 5'-phosphate  (cytosol)
   Genes: C4N19_RS12480

53. Guanine phosphoribosyltransferase, EC 2.4.2.8
   Guanine + 5-Phospho-alpha-D-ribose 1-diphosphate -> GMP + Diphosphate  (cytosol)
   Genes: C4N19_RS13350 or hpt

54. Guanylate kinase (GMP:ATP), EC 2.7.4.8
   ATP + GMP <-> ADP + GDP  (cytosol)
   Genes: gmk

55. Nucleoside-diphosphate kinase (ATP:GDP), EC 2.7.4.6
   ATP + GDP <-> ADP + GTP  (cytosol)
   Genes: C4N19_RS02010

56. Nucleoside-diphosphate kinase (ATP:UDP), EC 2.7.4.6
   ATP + UDP <-> ADP + UTP  (cytosol)
   Genes: C4N19_RS02010

57. Nucleoside triphosphate pyrophosphorylase (utp), EC 3.6.1.8
   H2O + UTP -> H+ + Diphosphate + UMP  (cytosol)
   Genes: mazG

58. Ribonucleoside triphosphate reductase  UTP, EC 1.17.4.2
   Reduced thioredoxin + UTP -> DUTP + H2O + Oxidized thioredoxin  (cytosol)
   Genes: nrdD

59. Ribonucleoside-triphosphate reductase (UTP) (flavodoxin)
   UTP + Flavodoxin (reduced) - obsolete -> DUTP + H2O + Flavodoxin (oxidized) - obsolete  (cytosol)
   Genes: C4N19_RS05305 and nrdD

60. Ribonucleoside-triphosphate reductase (UTP) (flavodoxin)
   2 Flavodoxin reduced + 2 H+ + UTP -> DUTP + 2 Flavodoxin semi oxidized + H2O  (cytosol)
   Genes: C4N19_RS05305 and nrdD

61. Nicotinate-nucleotide adenylyltransferase, EC 2.7.7.18
   ATP + H+ + Nicotinate D-ribonucleotide <-> Deamino-NAD+ + Diphosphate  (cytosol)
   Genes: nadD

62. Nucleoside-triphosphatase (GTP), EC 3.6.5.6
   GTP + H2O -> GDP + H+ + Phosphate  (cytosol)
   Genes: rsgA

63. Nucleoside triphosphate pyrophosphorylase (gtp), EC 3.6.1.8
   GTP + H2O -> GMP + H+ + Diphosphate  (cytosol)
   Genes: mazG

64. Nucleoside triphosphate pyrophosphorylase (atp), EC 3.6.1.8
   ATP + H2O -> AMP + H+ + Diphosphate  (cytosol)
   Genes: mazG

65. Ribonucleoside-diphosphate reductase (ADP), EC 1.17.4.1
   ADP + Reduced thioredoxin -> DADP + H2O + Oxidized thioredoxin  (cytosol)
   Genes: trxA or C4N19_RS07650 or (C4N19_RS07555 and C4N19_RS07560)

66. Deoxyadenylate kinase, EC 2.7.4.3
   ATP + DAMP <-> ADP + DADP  (cytosol)
   Genes: C4N19_RS00565 or C4N19_RS02010

67. Nucleoside-diphosphate kinase (ATP:dADP), EC 2.7.4.6
   ATP + DADP <-> ADP + DATP  (cytosol)
   Genes: C4N19_RS02010

68. Nucleoside triphosphate pyrophosphorylase (datp), EC 3.6.1.19
   DATP + H2O -> DAMP + H+ + Diphosphate  (cytosol)
   Genes: mazG

69. Ribonucleoside-diphosphate reductase (GDP), EC 1.17.4.1
   GDP + Reduced thioredoxin -> DGDP + H2O + Oxidized thioredoxin  (cytosol)
   Genes: trxA or C4N19_RS07650 or (C4N19_RS07555 and C4N19_RS07560)

70. Deoxyguanylate kinase (dGMP:ATP), EC 2.7.4.8
   ATP + DGMP <-> ADP + DGDP  (cytosol)
   Genes: gmk

71. Nucleoside-diphosphate kinase (ATP:dGDP), EC 2.7.4.6
   ATP + DGDP <-> ADP + DGTP  (cytosol)
   Genes: C4N19_RS02010

72. Nucleoside triphosphate pyrophosphorylase (dgtp), EC 3.6.1.19
   DGTP + H2O -> DGMP + H+ + Diphosphate  (cytosol)
   Genes: mazG

73. Ribonucleoside-diphosphate reductase (UDP), EC 1.17.4.1
   Reduced thioredoxin + UDP -> DUDP + H2O + Oxidized thioredoxin  (cytosol)
   Genes: trxA or C4N19_RS07650 or (C4N19_RS07555 and C4N19_RS07560)

74. Ribonucleoside triphosphate reductase  ATP, EC 1.17.4.2
   ATP + Reduced thioredoxin -> DATP + H2O + Oxidized thioredoxin  (cytosol)
   Genes: nrdD

75. Ribonucleoside-triphosphate reductase (ATP) (flavodoxin)
   ATP + Flavodoxin (reduced) - obsolete -> DATP + H2O + Flavodoxin (oxidized) - obsolete  (cytosol)
   Genes: C4N19_RS05305 and nrdD

76. Ribonucleoside-triphosphate reductase (ATP) (flavodoxin)
   ATP + 2 Flavodoxin reduced + 2 H+ -> DATP + 2 Flavodoxin semi oxidized + H2O  (cytosol)
   Genes: C4N19_RS05305 and nrdD

77. Ribonucleoside triphosphate reductase  GTP, EC 1.17.4.2
   GTP + Reduced thioredoxin -> DGTP + H2O + Oxidized thioredoxin  (cytosol)
   Genes: nrdD

78. Ribonucleoside-triphosphate reductase (GTP) (flavodoxin)
   GTP + Flavodoxin (reduced) - obsolete -> DGTP + H2O + Flavodoxin (oxidized) - obsolete  (cytosol)
   Genes: C4N19_RS05305 and nrdD

79. Ribonucleoside-triphosphate reductase (GTP) (flavodoxin)
   2 Flavodoxin reduced + GTP + 2 H+ -> DGTP + 2 Flavodoxin semi oxidized + H2O  (cytosol)
   Genes: C4N19_RS05305 and nrdD